One subsystem of Enterobacter_3 (cgj-tang/MAMBO_MCMC_run), a genome-scale metabolic model of Enterobacter sp. 638: 24 reactions and 15 genes.
The model file names no subsystems; reactions are grouped by the subsystem or pathway that their identifiers have in BiGG, VMH, KEGG or MetaCyc, so a group may be only a fragment of its pathway.

reaction | equation | compartment | EC | gene rule | PMID
Uroporphyrinogen I carboxy-lyase | 4 H+ + UroporphyrinogenI <-> 4 CO2 + CoproporphyrinogenI | cytosol_0 | 4.1.1.37 | fig|399742.10.peg.338 | -
ATP:cob(I)yrinic acid-a,c-diamide Cobeta-adenosyltransferase | ATP + H+ + Cob(I)yrinate diamide <-> Triphosphate + Adenosyl cobyrinate diamide | cytosol_0 | 2.5.1.17 | fig|399742.10.peg.2353 | -
ATP:cobinamide Cobeta-adenosyltransferase | ATP + H+ + Cobinamide <-> Triphosphate + Adenosyl cobinamide | cytosol_0 | 2.5.1.17 | fig|399742.10.peg.2353 | -
Adenosyl cobinamide kinase | ATP + Adenosyl cobinamide <-> ADP + H+ + Adenosyl cobinamide phosphate | cytosol_0 | 2.7.1.156 | fig|399742.10.peg.739 | -
rxn04413 | GTP + Adenosyl cobinamide <-> GDP + H+ + Adenosyl cobinamide phosphate | cytosol_0 | 2.7.1.156 | fig|399742.10.peg.739 | -
Adenosyl cobinamide phosphate guanyltransferase | GTP + Adenosyl cobinamide phosphate -> PPi + H+ + Adenosylcobinamide-GDP | cytosol_0 | 2.7.7.62 | unknown gene | -
Adenosylcobalamin 5'-phosphate synthase | alpha-Ribazole + Adenosylcobinamide-GDP -> H+ + GMP + Calomide | cytosol_0 | 2.7.8.26 | unknown gene | -
5 aminolevulinate hydro lyase adding 5 aminolevulinate and cyclizing porphobilinogen forming | 2 5-Aminolevulinate -> 2 H2O + H+ + Porphobilinogen | cytosol_0 | 4.2.1.24 | fig|399742.10.peg.977 | -
porphobilinogen 4 2 carboxyethyl 3 carboxymethylpyrrol 2 ylmethyltransferase hydrolysing | H2O + 4 Porphobilinogen -> 4 NH3 + Hydroxymethylbilane | cytosol_0 | 2.5.1.61, 4.3.1.8 | fig|399742.10.peg.4151 | -
Hydroxymethylbilane hydro-lyase(cyclizing) | Hydroxymethylbilane <-> H2O + UroporphyrinogenIII | cytosol_0 | 4.2.1.75 | fig|399742.10.peg.4152 | -
Uroporphyrinogen-III carboxy-lyase | 4 H+ + UroporphyrinogenIII <-> 4 CO2 + CoproporphyrinogenIII | cytosol_0 | 4.1.1.37 | fig|399742.10.peg.338 | -
coproporphyrinogen III S adenosyl L methionine oxidoreductasedecarboxylating | 2 S-Adenosyl-L-methionine + CoproporphyrinogenIII <-> 2 CO2 + 2 L-Methionine + ProtoporphyrinogenIX + 2 5'-Deoxyadenosine | cytosol_0 | 1.3.98.3, 1.3.99.22 | fig|399742.10.peg.4264 | -
Coproporphyrinogen:oxygen oxidoreductase(decarboxylating) | O2 + 2 H+ + CoproporphyrinogenIII <-> 2 H2O + 2 CO2 + ProtoporphyrinogenIX | cytosol_0 | 1.3.3.3 | fig|399742.10.peg.3104 | -
precorrin-8X methylmutase | 2 H+ + Cobalt-precorrin 8 <-> Cobyrinate | cytosol_0 | 5.4.1.2, 5.4.99.60 | (fig|399742.10.peg.2795) or (fig|399742.10.peg.1339) | -
Fe(II):oxygen oxidoreductase | O2 + 4 H+ + 4 Fe2+ <-> 2 H2O + 4 fe3 | cytosol_0 | 1.16.3.1 | fig|399742.10.peg.1436 | -
Precorrin 8X 11,12-methylmutase | 3 H+ + Precorrin 8 <-> Hydrogenobyrinate | cytosol_0 | 5.4.1.2, 5.4.99.61 | (fig|399742.10.peg.1339) or (fig|399742.10.peg.2795) | -
protoheme ferro lyase protoporphyrin forming | Protoporphyrin + Fe2+ <-> Heme + 2 H+ | cytosol_0 | 4.99.1.1 | fig|399742.10.peg.1092 | -
protoheme IX farnesyltransferase | H2O + Heme + Farnesyldiphosphate <-> PPi + H+ + hemeO | cytosol_0 | 2.5.1.- | fig|399742.10.peg.1029 | -
Nicotinate nucleotide dimethylbenzimidazole phospho D ribosyltransferase | Nicotinate ribonucleotide + Dimethylbenzimidazole -> H+ + Niacin + alpha-Ribazole 5'-phosphate | cytosol_0 | 2.4.2.21 | unknown gene | -
alpha-ribazole 5-phosphate phosphatase | H2O + alpha-Ribazole 5'-phosphate -> Phosphate + alpha-Ribazole | cytosol_0 | 3.1.3.73 | unknown gene | -
S-Adenosyl-L-methionine:uroporphyrin-III C-methyltransferase | NAD + Precorrin 2 -> NADH + 2 H+ + Sirohydrochlorin | cytosol_0 | 1.3.1.76 | unknown gene | -
S-Adenosyl-L-methionine:uroporphyrin-III C-methyltransferase | Sirohydrochlorin + Fe2+ -> 2 H+ + Siroheme | cytosol_0 | 4.99.1.4 | unknown gene | -
L-Glutamate:tRNA(Glu) ligase (AMP-forming) | ATP + L-Glutamate + tRNA-Glu -> PPi + AMP + H+ + L-Glutamyl-tRNA-Glu | cytosol_0 | 6.1.1.17, 6.1.1.24 | fig|399742.10.peg.3078 | -
L glutamate semialdehyde NADP oxidoreductaseL glutamyl tRNAGlu forming | NADPH + H+ + L-Glutamyl-tRNA-Glu <-> NADP + L-Glutamate1-semialdehyde + tRNA-Glu | cytosol_0 | 1.2.1.70 | fig|399742.10.peg.2481 | -

Subsystem: Porphyrin and chlorophyll metabolism